One subsystem of AGORA2 Klebsiella pneumoniae subsp pneumoniae KPNIH16, a genome-scale metabolic model of Klebsiella pneumoniae subsp pneumoniae KPNIH16, version 2.01: 6 reactions and 11 genes.
Reactions are grouped by the subsystem they have in other AGORA2 strains.

reaction | equation | compartment | EC | gene rule | PMID
Dimethylallyltranstransferase | Dimethylallyl diphosphate + Isopentenyl diphosphate → Geranyl diphosphate + Diphosphate | cytoplasm | 2.5.1.1 | unknown gene and (KPNIH16_RS25500 or WP_002918380.1) and (WP_004151341.1 or KPNIH16_RS23455) and unknown gene | -
Geranyltranstransferase | Geranyl diphosphate + Isopentenyl diphosphate → Farnesyl diphosphate + Diphosphate | cytoplasm | 2.5.1.10 | unknown genes and (KPNIH16_RS25500 or WP_002918380.1) and (KPNIH16_RS23455 or WP_004151341.1)) or WP_004151341.1 or KPNIH16_RS23455 | -
Farnesyltranstransferase | Farnesyl diphosphate + Isopentenyl diphosphate → 2-trans,6-trans,10-trans-geranylgeranyl diphosphate(3-) + Diphosphate | cytoplasm | 2.5.1.29 | WP_002918380.1 or KPNIH16_RS25500 | -
Farnesyltranstransferase (Trans, Trans, Cis-Geranylgeranyl Diphosphate-Generating) | Farnesyl diphosphate + Isopentenyl diphosphate → Diphosphate + trans,trans,cis-Geranylgeranyl diphosphate | cytoplasm | 2.5.1.- | KPNIH16_RS07750 | -
Squalene epoxidase (nad[c]) | H+ + NADH + O2 + squalene → (S)-2,3-epoxysqualene + H2O + NAD+ | cytoplasm | - | WP_002907771.1 or WP_004151785.1 or WP_002907759.1 or WP_002882894.1 | -
(S)-2,3-epoxysqualene synthase | lanosterol → (S)-2,3-epoxysqualene | cytoplasm | 5.4.99.7 | WP_004151233.1 or KPNIH16_RS12675 | -

Genes: KPNIH16_RS25500, WP_002918380.1, WP_004151341.1, KPNIH16_RS23455, KPNIH16_RS07750, WP_002907771.1, WP_004151785.1, WP_002907759.1, WP_002882894.1, WP_004151233.1, KPNIH16_RS12675

Subsystem: Cholesterol metabolism